# Biotin metabolism - Streptococcus anginosus C238
KEGG pathway sanc00780
Organism: Streptococcus anginosus C238 (Prokaryotes > Bacteria > Bacilli > Streptococcus)
Derived from the reference map by orthology, which does not show that the pathway is active here.
Class: Metabolism > Metabolism of cofactors and vitamins

[Pimeloyl-ACP biosynthesis, BioC-BioH pathway, malonyl-ACP => pimeloyl-ACP (module M00572, partly present)]
(1) Malonyl-[acyl-carrier protein] => Malonyl-[acp] methyl ester. Reaction R09543. No gene is listed for this step.
(2) Malonyl-[acp] methyl ester => 3-Ketoglutaryl-[acp] methyl ester. Malonyl-[acp] methyl ester + Malonyl-[acyl-carrier protein] <=> 3-Ketoglutaryl-[acp] methyl ester + CO2 + Acyl-carrier protein (R10115, EC 2.3.1.179). Catalysed by 3-oxoacyl-[acyl-carrier-protein] synthase II: fabF (SANR_0304).
(3) 3-Ketoglutaryl-[acp] methyl ester => 3-Hydroxyglutaryl-[acp] methyl ester. 3-Ketoglutaryl-[acp] methyl ester + NADPH + H+ <=> 3-Hydroxyglutaryl-[acp] methyl ester + NADP+ (R10116, EC 1.1.1.100). Catalysed by 3-oxoacyl-[acyl-carrier protein] reductase: fabG (SANR_0303), fabG1 (SANR_0529).
(4) 3-Hydroxyglutaryl-[acp] methyl ester => Enoylglutaryl-[acp] methyl ester. 3-Hydroxyglutaryl-[acp] methyl ester <=> Enoylglutaryl-[acp] methyl ester + H2O (R10117, EC 4.2.1.59). Catalysed by 3-hydroxyacyl-[acyl-carrier-protein] dehydratase: fabZ (SANR_0306).
(5) Enoylglutaryl-[acp] methyl ester => Glutaryl-[acp] methyl ester. Reaction R10118. No gene is listed for this step.
(6) Glutaryl-[acp] methyl ester => 3-Ketopimeloyl-[acp] methyl ester. Glutaryl-[acp] methyl ester + Malonyl-[acyl-carrier protein] <=> 3-Ketopimeloyl-[acp] methyl ester + CO2 + Acyl-carrier protein (R10119, EC 2.3.1.179). Catalysed by 3-oxoacyl-[acyl-carrier-protein] synthase II: fabF.
(7) 3-Ketopimeloyl-[acp] methyl ester => 3-Hydroxypimeloyl-[acp] methyl ester. 3-Ketopimeloyl-[acp] methyl ester + NADPH + H+ <=> 3-Hydroxypimeloyl-[acp] methyl ester + NADP+ (R10120, EC 1.1.1.100). Catalysed by 3-oxoacyl-[acyl-carrier protein] reductase: fabG, fabG1.
(8) 3-Hydroxypimeloyl-[acp] methyl ester => Enoylpimeloyl-[acp] methyl ester. 3-Hydroxypimeloyl-[acp] methyl ester <=> Enoylpimeloyl-[acp] methyl ester + H2O (R10121, EC 4.2.1.59). Catalysed by 3-hydroxyacyl-[acyl-carrier-protein] dehydratase: fabZ.
(9) Enoylpimeloyl-[acp] methyl ester => Pimeloyl-[acyl-carrier protein] methyl ester. Reaction R10122. No gene is listed for this step.
(10) Pimeloyl-[acyl-carrier protein] methyl ester => Pimeloyl-[acyl-carrier protein]. Reaction R09725. No gene is listed for this step.

[Further reactions]
  Biotin => Biotinyl-5'-AMP. ATP + Biotin <=> Diphosphate + Biotinyl-5'-AMP (R01074, EC 6.3.4.15). Catalysed by BirA family transcriptional regulator, biotin operon repressor / biotin---[acetyl-CoA-carboxylase] ligase: birA (SANR_1148).
  Biotinyl-5'-AMP => Holo-[carboxylase]. Biotinyl-5'-AMP + Apo-[carboxylase] <=> AMP + Holo-[carboxylase] (R05145, EC 6.3.4.15). Catalysed by BirA family transcriptional regulator, biotin operon repressor / biotin---[acetyl-CoA-carboxylase] ligase: birA.
